Isoquinoline alkaloid biosynthesis in Deinococcus maricopensis (strain DSM 21211 / LMG 22137 / NRRL B-23946 / LB-34)
Subsystem of Path2Models BMID000000141896, a genome-scale metabolic model of Deinococcus maricopensis (strain DSM 21211 / LMG 22137 / NRRL B-23946 / LB-34). It holds 2 reactions and 4 genes.
The model assigns no subsystems; reactions are grouped by the KEGG pathway of their KEGG reaction, so a group may be only a fragment of its pathway. Arrows are two-way because the pipeline did not curate directions.

reaction | equation | compartment | EC | gene rule | PMID
MNXR32524_i: L-tyrosine:2-oxoglutarate aminotransferase | 2-oxoglutarate + L-tyrosine zwitterion <-> 3-(4-hydroxyphenyl)pyruvate + L-glutamate | intracellular | 2.6.1.1, 2.6.1.5, 2.6.1.57, 2.6.1.9 | Deima_3079 or Deima_1091 or Deima_2094 or MetaCyc_GHZG_47_MONOMER | -
MNXR14134_i: L-Tyrosine:oxygen oxidoreductase (deaminating) | H(+) + H2O + dioxygen + L-tyrosine zwitterion <-> H(+) + NH4(+) + 3-(4-hydroxyphenyl)pyruvate + hydrogen peroxide | intracellular | 1.4.3.2 | Deima_1091 or Deima_2094 or Deima_3079 | -

Genes: Deima_3079, Deima_1091, Deima_2094, MetaCyc_GHZG_47_MONOMER